Glycolysis / Gluconeogenesis in Lactobacillus helveticus
Subsystem of Lactobacillus helveticus strain D76 (Tjmoutinho/Lactobacillus), a genome-scale metabolic model of Lactobacillus helveticus. It holds 16 reactions and 27 genes.
The model file names no subsystems; reactions are grouped by the subsystem or pathway that their identifiers have in BiGG, VMH, KEGG or MetaCyc, so a group may be only a fragment of its pathway.

1. ATP:oxaloacetate carboxy-lyase (transphosphorylating;phosphoenolpyruvate-forming) (rxn00247_c), EC 4.1.1.49
   ATP + Oxaloacetate => ADP + CO2 + Phosphoenolpyruvate  (cytosol)
   Genes: 1587__SBML_DOT*SBML_DOT__peg_._2013 or 1587__SBML_DOT*SBML_DOT__peg_._2014 or 1587__SBML_DOT*SBML_DOT__peg_._2015 or 1587__SBML_DOT*SBML_DOT__peg_._2016 or 1587__SBML_DOT*SBML_DOT__peg_._2017

2. ITP:oxaloacetate carboxy-lyase (adding ITP; phosphoenolpyruvate-forming) (rxn00519_c), EC 4.1.1.32
   Oxaloacetate + ITP <=> CO2 + Phosphoenolpyruvate + IDP  (cytosol)
   Genes: 1587__SBML_DOT*SBML_DOT__peg_._320

3. ATP:pyruvate 2-O-phosphotransferase (rxn00148_c), EC 2.7.1.40
   ATP + Pyruvate <=> ADP + Phosphoenolpyruvate + H+  (cytosol)
   Genes: 1587__SBML_DOT*SBML_DOT__peg_._340

4. 2-phospho-D-glycerate hydro-lyase (phosphoenolpyruvate-forming) (rxn00459_c), EC 4.2.1.11
   2-Phospho-D-glycerate <=> H2O + Phosphoenolpyruvate  (cytosol)
   Genes: 1587__SBML_DOT*SBML_DOT__peg_._250

5. Salicin 6-phosphate glucohydrolase (rxn03482_c), EC 3.2.1.86
   H2O + Salicin-6P => beta-D-Glucose 6-phosphate + Saligenin  (cytosol)
   Genes: (1587__SBML_DOT*SBML_DOT__peg_._1021 or 1587__SBML_DOT*SBML_DOT__peg_._237 or 1587__SBML_DOT*SBML_DOT__peg_._238 or 1587__SBML_DOT*SBML_DOT__peg_._244 or 1587__SBML_DOT*SBML_DOT__peg_._41 or 1587__SBML_DOT*SBML_DOT__peg_._42) or (1587__SBML_DOT*SBML_DOT__peg_._1021 or 1587__SBML_DOT*SBML_DOT__peg_._237 or 1587__SBML_DOT*SBML_DOT__peg_._238 or 1587__SBML_DOT*SBML_DOT__peg_._244 or 1587__SBML_DOT*SBML_DOT__peg_._41 or 1587__SBML_DOT*SBML_DOT__peg_._42)

6. beta-D-Glucose 6-phosphate ketol-isomerase (rxn02380_c), EC 5.3.1.9
   beta-D-Glucose 6-phosphate <=> D-fructose-6-phosphate  (cytosol)
   Genes: 1587__SBML_DOT*SBML_DOT__peg_._70

7. alpha-D-Glucose 6-phosphate ketol-isomerase (rxn01977_c), EC 5.1.3.15, 5.3.1.9
   D-glucose-6-phosphate <=> beta-D-Glucose 6-phosphate  (cytosol)
   Genes: 1587__SBML_DOT*SBML_DOT__peg_._70

8. D-Glyceraldehyde-3-phosphate:NAD+ oxidoreductase(phosphorylating) (rxn00781_c), EC 1.2.1.12, 1.2.1.59
   NAD + Phosphate + Glyceraldehyde3-phosphate <=> NADH + H+ + 1,3-Bisphospho-D-glycerate  (cytosol)
   Genes: 1587__SBML_DOT*SBML_DOT__peg_._16

9. ATP:3-phospho-D-glycerate 1-phosphotransferase (rxn01100_c), EC 2.7.2.3
   ATP + 3-Phosphoglycerate <=> ADP + 1,3-Bisphospho-D-glycerate  (cytosol)
   Genes: 1587__SBML_DOT*SBML_DOT__peg_._17

10. GTP:oxaloacetate carboxy-lyase (adding GTP;phosphoenolpyruvate-forming) (rxn00305_c), EC 4.1.1.32
   Oxaloacetate + GTP => CO2 + GDP + Phosphoenolpyruvate  (cytosol)
   Genes: 1587__SBML_DOT*SBML_DOT__peg_._320

11. (S)-Lactate:NAD+ oxidoreductase (rxn00499_c), EC 1.1.1.27
   NAD + L-Lactate <=> NADH + Pyruvate + H+  (cytosol)
   Genes: (1587__SBML_DOT*SBML_DOT__peg_._1293 or 1587__SBML_DOT*SBML_DOT__peg_._284 or 1587__SBML_DOT*SBML_DOT__peg_._928) or (1587__SBML_DOT*SBML_DOT__peg_._1293 or 1587__SBML_DOT*SBML_DOT__peg_._284 or 1587__SBML_DOT*SBML_DOT__peg_._928)

12. D-glyceraldehyde-3-phosphate aldose-ketose-isomerase (rxn00747_c), EC 5.3.1.1
   Glyceraldehyde3-phosphate <=> Glycerone-phosphate  (cytosol)
   Genes: 1587__SBML_DOT*SBML_DOT__peg_._18

13. Arbutin 6-phosphate glucohydrolase (rxn03481_c), EC 3.2.1.86
   H2O + Arbutin-6P => Quinol + beta-D-Glucose 6-phosphate  (cytosol)
   Genes: (1587__SBML_DOT*SBML_DOT__peg_._1021 or 1587__SBML_DOT*SBML_DOT__peg_._237 or 1587__SBML_DOT*SBML_DOT__peg_._238 or 1587__SBML_DOT*SBML_DOT__peg_._244 or 1587__SBML_DOT*SBML_DOT__peg_._41 or 1587__SBML_DOT*SBML_DOT__peg_._42) or (1587__SBML_DOT*SBML_DOT__peg_._1021 or 1587__SBML_DOT*SBML_DOT__peg_._237 or 1587__SBML_DOT*SBML_DOT__peg_._238 or 1587__SBML_DOT*SBML_DOT__peg_._244 or 1587__SBML_DOT*SBML_DOT__peg_._41 or 1587__SBML_DOT*SBML_DOT__peg_._42)

14. 2-Phospho-D-glycerate 2,3-phosphomutase (rxn01106_c), EC 5.4.2.1, 5.4.2.11, 5.4.2.12
   2-Phospho-D-glycerate <=> 3-Phosphoglycerate  (cytosol)
   Genes: 1587__SBML_DOT*SBML_DOT__peg_._1225 or 1587__SBML_DOT*SBML_DOT__peg_._1376 or 1587__SBML_DOT*SBML_DOT__peg_._2042

15. Ethanol:NAD+ oxidoreductase (rxn00543_c), EC 1.1.1.1, 1.1.1.71
   NAD + Ethanol <=> NADH + H+ + Acetaldehyde  (cytosol)
   Genes: (1587__SBML_DOT*SBML_DOT__peg_._1998 or 1587__SBML_DOT*SBML_DOT__peg_._456) or (1587__SBML_DOT*SBML_DOT__peg_._1998 or 1587__SBML_DOT*SBML_DOT__peg_._456)

16. D-glucose 1-epimerase (rxn01171_c), EC 5.1.3.3
   D-Glucose <=> beta-D-Glucose  (cytosol)
   Genes: 1587__SBML_DOT*SBML_DOT__peg_._843